NP_bin_27_pep (JianfengLiu1/Biohydrogen_GEMs_iMeta): Transport, Inner Membrane
Organism: an organism or community that the file does not name
32 reactions and 15 genes.
The model file names no subsystems; reactions are grouped by the subsystem or pathway that their identifiers have in BiGG, VMH, KEGG or MetaCyc, so a group may be only a fragment of its pathway.

1. 2-Acyl-sn-glycero-3-phosphoethanolamine (n-C14:0) transporter via facilitated diffusion (periplasm) (2AGPE140tipp)
   2-Acyl-sn-glycero-3-phosphoethanolamine (n-C14:0) [periplasm] => 2-Acyl-sn-glycero-3-phosphoethanolamine (n-C14:0) [cytosol]
   MetaNetX MNXR94751

2. Acetate reversible transport via proton symport (periplasm) (ACt2rpp)
   Acetate [periplasm] + H+ [periplasm] => Acetate [cytosol] + H+ [cytosol]
   Genes: NP_bin_27_GM000020
   MetaNetX MNXR95429

3. Aminoimidazole riboside facilitated transport periplasm (AIRStpp)
   Aminoimidazole-riboside [periplasm] <=> Aminoimidazole-riboside [cytosol]
   MetaNetX MNXR95648

4. D-alanyl-D-alanine (DalaDala) transport via ABC system (periplasm) (ALAALAabcpp)
   D-Alanyl-D-alanine [periplasm] + ATP [cytosol] + H2O [cytosol] => ADP [cytosol] + D-Alanyl-D-alanine [cytosol] + H+ [cytosol] + Phosphate [cytosol]
   Genes: NP_bin_27_GM000179 or NP_bin_27_GM000244 or (NP_bin_27_GM000179 and NP_bin_27_GM000180)
   MetaNetX MNXR95677

5. Calcium transport via ABC system (periplasm) (CA2abcpp), EC 3.6.3.8
   ATP [cytosol] + Calcium [periplasm] + H2O [cytosol] => ADP [cytosol] + Calcium [cytosol] + H+ [cytosol] + Phosphate [cytosol]
   Genes: NP_bin_27_GM001864
   Rhea 18105, 18106; MetaNetX MNXR96434

6. CO2 transporter via diffusion (periplasm) (CO2tpp)
   CO2 [periplasm] <=> CO2 [cytosol]
   Genes: none (spontaneous)
   MetaNetX MNXR96810

7. Co transport via diffusion (periplasm to cytosol) (Cotpp)
   Carbon monoxide [periplasm] <=> Carbon monoxide [cytosol]
   Genes: none (spontaneous)
   MetaNetX MNXR96863

8. D-alanine transport via ABC peptide transporter (DALAabcpp)
   D-Alanine [periplasm] + ATP [cytosol] + H2O [cytosol] => ADP [cytosol] + D-Alanine [cytosol] + H+ [cytosol] + Phosphate [cytosol]
   Genes: NP_bin_27_GM000492

9. 4-aminobutyrate/glutamate antiport (periplasm) (GLUABUTt7pp)
   4-Aminobutanoate [cytosol] + L-Glutamate [periplasm] <=> 4-Aminobutanoate [periplasm] + L-Glutamate [cytosol]
   Rhea 28919, 28920; MetaNetX MNXR100276

10. Glycine betaine transport via proton antiport (periplasm) (GLYBt3pp)
   Glycine betaine [cytosol] + H+ [periplasm] => Glycine betaine [periplasm] + H+ [cytosol]

11. Glycerol transport via channel (periplasm) (GLYCtpp)
   Glycerol [cytosol] <=> Glycerol [periplasm]
   Genes: none (spontaneous)
   Rhea 29675, 29676; MetaNetX MNXR100343

12. H2O transport via diffusion (periplasm) (H2Otpp)
   H2O [periplasm] <=> H2O [cytosol]
   Genes: none (spontaneous)
   Rhea 29667, 29668; MetaNetX MNXR98641

13. Hydrogen transport diffusion (periplasm) (H2tpp)
   Hydrogen [periplasm] <=> Hydrogen [cytosol]
   Genes: NP_bin_27_GM001971 (can also be spontaneous)
   MetaNetX MNXR100495

14. Maltose transport via ABC system (periplasm) (MALTabcpp), EC 3.6.3.19
   ATP [cytosol] + H2O [cytosol] + Maltose [periplasm] => ADP [cytosol] + H+ [cytosol] + Maltose [cytosol] + Phosphate [cytosol]
   Genes: NP_bin_27_GM000939
   Rhea 22132, 22133; MetaNetX MNXR101362

15. Methanol reversible transport via diffusion (periplasm) (MEOHtrpp)
   Methanol [periplasm] <=> Methanol [cytosol]
   Genes: none (spontaneous)
   Rhea 34871, 34872; MetaNetX MNXR101464

16. S-methylmethionine permease (periplasm) (MMETt2pp)
   H+ [periplasm] + S-Methyl-L-methionine [periplasm] => H+ [cytosol] + S-Methyl-L-methionine [cytosol]
   MetaNetX MNXR101658

17. Phosphatidylethanolamine transport via ABC system (n-C14:0, periplasm) (PE140abcpp)
   ATP [cytosol] + H2O [cytosol] + Phosphatidylethanolamine (ditetradecanoyl, n-C14:0) [cytosol] => ADP [cytosol] + H+ [cytosol] + Phosphatidylethanolamine (ditetradecanoyl, n-C14:0) [periplasm] + Phosphate [cytosol]
   Genes: NP_bin_27_GM001561
   MetaNetX MNXR102442

18. Inorganic diphosphatase (one proton translocation) (periplasm) (PPA_1pp), EC 3.6.1.1
   H2O [cytosol] + Diphosphate [cytosol] => H+ [periplasm] + 2 Phosphate [cytosol]
   Genes: NP_bin_27_GM000984
   Rhea 24576, 24577; KEGG R00004; MetaNetX MNXR100808

19. Putrescine transport via ABC system (periplasm) (PTRCabcpp), EC 3.6.3.31
   ATP [cytosol] + H2O [cytosol] + Putrescine [periplasm] => ADP [cytosol] + H+ [cytosol] + Phosphate [cytosol] + Putrescine [cytosol]
   Genes: NP_bin_27_GM000776 or NP_bin_27_GM000939
   Rhea 29995, 29996; MetaNetX MNXR103338

20. R 3 Hydroxy acid transport diffusion C100   periplasm (RHA100tpp)
   3 hydroxydecanoic acid [periplasm] <=> 3 hydroxydecanoic acid [cytosol]

21. Sulfite transport via ABC system (periplasm) (SO3abcpp)
   ATP [cytosol] + H2O [cytosol] + Sulfite [periplasm] => ADP [cytosol] + H+ [cytosol] + Phosphate [cytosol] + Sulfite [cytosol]
   Genes: NP_bin_27_GM000242
   MetaNetX MNXR104458

22. Succinate transport via diffusion in (periplasm) (SUCCt1pp)
   Succinate [periplasm] <=> Succinate [cytosol]

23. Succinate transport via proton symport (2 H) (periplasm) (SUCCt2_2pp)
   2 H+ [periplasm] + Succinate [periplasm] => 2 H+ [cytosol] + Succinate [cytosol]
   Genes: NP_bin_27_GM000020
   Rhea 29303, 29304; MetaNetX MNXR104620

24. L-threonine transport via ABC system (periplasm) (THRabcpp)
   ATP [cytosol] + H2O [cytosol] + L-Threonine [periplasm] => ADP [cytosol] + H+ [cytosol] + Phosphate [cytosol] + L-Threonine [cytosol]
   Genes: NP_bin_27_GM000491
   MetaNetX MNXR104849

25. L-isoleucine transport via ABC system (periplasm) (ILEabcpp)
   ATP [cytosol] + H2O [cytosol] + L-Isoleucine [periplasm] => ADP [cytosol] + H+ [cytosol] + L-Isoleucine [cytosol] + Phosphate [cytosol]
   Genes: NP_bin_27_GM000491 or NP_bin_27_GM000492 or NP_bin_27_GM001788
   Rhea 29819, 29820; MetaNetX MNXR100821

26. L-isoleucine transport out via proton antiport (periplasm) (ILEt3pp)
   H+ [periplasm] + L-Isoleucine [cytosol] => H+ [cytosol] + L-Isoleucine [periplasm]
   Genes: NP_bin_27_GM000223

27. L-leucine transport via ABC system (periplasm) (LEUabcpp)
   ATP [cytosol] + H2O [cytosol] + L-Leucine [periplasm] => ADP [cytosol] + H+ [cytosol] + L-Leucine [cytosol] + Phosphate [cytosol]
   Genes: NP_bin_27_GM000491 or NP_bin_27_GM000492 or NP_bin_27_GM001788
   Rhea 29807, 29808; MetaNetX MNXR101054

28. L-leucine transport out via proton antiport (periplasm) (LEUt3pp)
   H+ [periplasm] + L-Leucine [cytosol] => H+ [cytosol] + L-Leucine [periplasm]
   Genes: NP_bin_27_GM000223

29. L-methionine transport via ABC system (periplasm) (METabcpp)
   ATP [cytosol] + H2O [cytosol] + L-Methionine [periplasm] => ADP [cytosol] + H+ [cytosol] + L-Methionine [cytosol] + Phosphate [cytosol]
   Genes: NP_bin_27_GM000776 or NP_bin_27_GM001788
   Rhea 29779, 29780; MetaNetX MNXR101489

30. L-methionine tranport out via proton antiport (periplasm) (METt3pp)
   H+ [periplasm] + L-Methionine [cytosol] => H+ [cytosol] + L-Methionine [periplasm]
   Genes: NP_bin_27_GM000223

31. L-valine transport via ABC system (periplasm) (VALabcpp)
   ATP [cytosol] + H2O [cytosol] + L-Valine [periplasm] => ADP [cytosol] + H+ [cytosol] + Phosphate [cytosol] + L-Valine [cytosol]
   Genes: NP_bin_27_GM000491 or NP_bin_27_GM000492 or NP_bin_27_GM001788
   Rhea 29803, 29804; MetaNetX MNXR105187

32. L-valine transport out via proton antiport (periplasm) (VALt3pp)
   H+ [periplasm] + L-Valine [cytosol] => H+ [cytosol] + L-Valine [periplasm]
   Genes: NP_bin_27_GM000223